bin27.fa_assembly.RAST.mdl (vicru93/Community-scale-metabolic-modelling-in-AD): Pentose phosphate pathway
Organism: an organism or community that the file does not name
6 reactions and 12 genes.
The model file names no subsystems; reactions are grouped by the subsystem or pathway that their identifiers have in BiGG, VMH, KEGG or MetaCyc, so a group may be only a fragment of its pathway.

reaction | equation | compartment | EC | gene rule | PMID
ATP:D-ribose 5-phosphotransferase | ATP + D-Ribose => ADP + H+ + ribose-5-phosphate | cytosol | 2.7.1.15 | bin27.fa_assembly.RAST.CDS.1633 and bin27.fa_assembly.RAST.CDS.1633_mRNA | -
ATP:D-ribose-5-phosphate diphosphotransferase | ATP + ribose-5-phosphate <=> AMP + H+ + PRPP | cytosol | 2.7.6.1 | bin27.fa_assembly.RAST.CDS.1352 and bin27.fa_assembly.RAST.CDS.1352_mRNA | -
Sedoheptulose-7-phosphate:D-glyceraldehyde-3-phosphate glycolaldehyde transferase | Glyceraldehyde3-phosphate + Sedoheptulose7-phosphate <=> ribose-5-phosphate + D-Xylulose5-phosphate | cytosol | 2.2.1.1 | bin27.fa_assembly.RAST.CDS.2460 and bin27.fa_assembly.RAST.CDS.2460_mRNA | -
ATP:2-dehydro-3-deoxy-D-gluconate 6-phosphotransferase | ATP + 2-keto-3-deoxygluconate => ADP + H+ + 2-Keto-3-deoxy-6-phosphogluconate | cytosol | 2.7.1.45, 2.7.1.178 | bin27.fa_assembly.RAST.CDS.1026 and bin27.fa_assembly.RAST.CDS.1026_mRNA | -
D-arabino-hex-3-ulose-6-phosphate formaldehyde-lyase (D-ribulose-5-phosphate-forming) | Formaldehyde + D-Ribulose5-phosphate <=> D-arabino-6-Phospho-hex-3-ulose | cytosol | 4.1.2.43 | bin27.fa_assembly.RAST.CDS.1178 and bin27.fa_assembly.RAST.CDS.462 and bin27.fa_assembly.RAST.CDS.2714 and bin27.fa_assembly.RAST.CDS.1631 | -
Deoxyribokinase | ADP + H+ + deoxyribose-5-phosphate <=> ATP + Thyminose | cytosol | 2.7.1.15 | bin27.fa_assembly.RAST.CDS.1633 and bin27.fa_assembly.RAST.CDS.1633_mRNA | -